One subsystem of 796943.122 (emmamglass/ProbioticsAndWomensHealth), a genome-scale metabolic model of Oribacterium parvum ACB1: 8 reactions and 7 genes.
The model file names no subsystems; reactions are grouped by the subsystem or pathway that their identifiers have in BiGG, VMH, KEGG or MetaCyc, so a group may be only a fragment of its pathway.
The model names genes by KEGG entries, such as csh:Closa_3372. These are probably homologs, not this organism's own genes.

- Bactoprenyl diphosphate + H2O => Undecaprenylphosphate + Phosphate + 2 H+ in the cytosol. Undecaprenyl-diphosphate phosphohydrolase (EC 3.6.1.27), encoded by csh:Closa_3372.
- UDPMurAc(oyl-L-Ala-D-gamma-Glu-L-Lys-D-Ala-D-Ala) + Undecaprenylphosphate <=> MurAc(oyl-L-Ala-D-gamma-Glu-L-Lys-D-Ala-D-Ala)-diphospho- undecaprenol + UMP in the cytosol. Udpmurac(Oyl-L-Ala-D-Gamma-Glu-L-Lys-D-Ala-D-Ala):Undecaprenyl-Phosphate Phospho-N-Acetylmuramoyl-Pentapeptide-Transferase (EC 2.7.8.13), encoded by ehl:EHLA_0640.
- Undecaprenylphosphate + UDP-N-acetylmuramoyl-L-alanyl-D-glutamyl-6-carboxy-L-lysyl-D-alanyl- D-alanine <=> UMP + Undecaprenyl-diphospho-N-acetylmuramoyl-L-alanyl-D-glutamyl-meso-2-6-diaminopimeloyl-D-alanyl-D-alanine in the cytosol. Udp-N-Acetylmuramoyl-L-Alanyl-Gamma-D-Glutamyl-Meso-2,6-Diaminopimeloyl-D-Alanyl-D-Alanine:Undecaprenyl-Phosphate Phospho-N-Acetylmuramoyl-Pentapeptide-Transferase (EC 2.7.8.13), encoded by ehl:EHLA_0640.
- Undecaprenyl-diphospho-N-acetylmuramoyl-L-alanyl-D-glutamyl-meso-2-6-diaminopimeloyl-D-alanyl-D-alanine + UDP-N-acetylglucosamine <=> Undecaprenyl-diphospho-N-acetylmuramoyl--N-acetylglucosamine-L-ala-D-glu-meso-2-6-diaminopimeloyl-D-ala-D-ala + UDP in the cytosol. Udp-N-Acetyl-D-Glucosamine:Undecaprenyl-Diphospho-N-Acetylmuramoyl-L-Alanyl-Gamma-D-Glutamyl-Meso-2,6-Diaminopimeloyl-D-Alanyl-D-Alanine 4-Beta-N-Acetylglucosaminlytransferase (EC 2.4.1.227), encoded by lxy:O159_16300 or acac:EYQ97_00195.
- MurAc(oyl-L-Ala-D-gamma-Glu-L-Lys-D-Ala-D-Ala)-diphospho- undecaprenol + UDP-N-acetylglucosamine <=> Undecaprenyl-diphospho-N-acetylmuramoyl-(N-acetylglucosamine)-L-alanyl-gamma-D-glutamyl-L-lysyl-D-alanyl-D-alanine + UDP in the cytosol. Udp-N-Acetyl-D-Glucosamine:N-Acetyl-Alpha-D-Muramyl(Oyl-L-Ala-Gamma-D-Glu-L-Lys-D-Ala-D-Ala)-Diphosphoundecaprenol 4-Beta-N-Acetylglucosaminlytransferase (EC 2.4.1.227), encoded by lxy:O159_16300 or acac:EYQ97_00195.
- UDP-N-acetylmuramoyl-L-alanyl-D-glutamyl-L-lysine + ATP + Ala-Ala <=> UDP-N-acetylmuramoyl-L-alanyl-D-glutamyl-L-lysyl-D-alanyl-D-alanine + ADP + Phosphate + H+ in the cytosol. Udp-N-Acetylmuramoyl-L-Alanyl-D-Glutamyl-L-Lysine:Alanyl-D-Alanine Ligase (Adp-Forming) (EC 6.3.2.10), encoded by halk:CUU95_12670 or cbol:CGC65_16815 or thu:AC731_011185.
- ATP + L-Lysine + UDP-N-acetylmuramoyl-L-alanyl-D-glutamate => UDP-N-acetylmuramoyl-L-alanyl-gamma-D-glutamyl-L-lysine + ADP + Phosphate + H+ in the cytosol. UDP-N-acetylmuramoyl-L-alanyl-D-glutamate:L-lysine ligase (EC 6.3.2.7), no gene assigned.
- ATP + Ala-Ala + UDP-N-acetylmuramoyl-L-alanyl-gamma-D-glutamyl-L-lysine => UDPMurAc(oyl-L-Ala-D-gamma-Glu-L-Lys-D-Ala-D-Ala) + ADP + Phosphate + H+ in the cytosol. UDP-N-acetylmuramoyl-L-alanyl-D-glutamyl-L-lysine:alanyl-D-alanine (EC 6.3.2.10), no gene assigned.

Subsystem: Peptidoglycan biosynthesis